Mismatch repair - Staphylococcus aureus subsp. aureus FDAARGOS_5
KEGG pathway sauf03430
Organism: Staphylococcus aureus subsp. aureus FDAARGOS_5 (Prokaryotes > Bacteria > Bacilli > Staphylococcus)
Genes are placed on KEGG's reference pathway by orthology. The organism may not use every step.
Class: Genetic Information Processing > Replication and repair

DNA mismatch repair (MMR) is a highly conserved biological pathway that plays a key role in maintaining genomic stability. MMR corrects DNA mismatches generated during DNA replication, thereby preventing mutations from becoming permanent in dividing cells. MMR also suppresses homologous recombination and was recently shown to play a role in DNA damage signaling. Defects in MMR are associated with genome-wide instability, predisposition to certain types of cancer including HNPCC, resistance to certain chemotherapeutic agents, and abnormalities in meiosis and sterility in mammalian systems. The Escherichia coli MMR pathway has been extensively studied and is well characterized. In E. coli, the mismatch-activated MutS-MutL-ATP complex licenses MutH to incise the nearest unmethylated GATC sequence. UvrD and an exonuclease generate a gap. This gap is filled by pol III and DNA ligase. The GATC sites are then methylated by Dam. Several human MMR proteins have been identified based on their homology to E. coli MMR proteins. These include human homologs of MutS and MutL. Although E. coli MutS and MutL proteins are homodimers, human MutS and MutL homologs are heterodimers. The role of hemimethylated dGATC sites as a signal for strand discrimination is not conserved from E. coli to human. Human MMR is presumed to be nick-directed in vivo, and is thought to discriminate daughter and template strands using a strand-specific nick.

Genes:
- mutS (X998_1298): DNA mismatch repair protein MutS [K03555]
- X998_1141: endonuclease MutS2 [K07456]
- X998_1299: DNA mismatch repair protein MutL [K03572]
- pcrA (X998_1960): DNA helicase PcrA [K03657; EC 5.6.2.4]
- X998_1535: exodeoxyribonuclease 7 large subunit [K03601; EC 3.1.11.6]
- X998_1534: exodeoxyribonuclease 7 small subunit [K03602; EC 3.1.11.6]
- recJ (X998_1658): single-stranded-DNA-specific exonuclease RecJ [K07462; EC 3.1.-.-]
- X998_0326: Single-stranded DNA-binding protein 2 [K03111]
- X998_0423: single-stranded DNA-binding protein [K03111]
- X998_2076: single-stranded DNA-binding protein [K03111]
- X998_1718: DNA polymerase III subunit alpha [K02337; EC 2.7.7.7]
- polC (X998_1265): DNA polymerase III subunit alpha [K03763; EC 2.7.7.7]
- X998_0002: DNA polymerase III subunit beta [K02338; EC 2.7.7.7]
- X998_0505: DNA polymerase III subunit gamma/tau [K02343; EC 2.7.7.7]
- X998_1611: DNA polymerase III subunit delta [K02340; EC 2.7.7.7]
- X998_0514: DNA polymerase III subunit delta' [K02341; EC 2.7.7.7]
- X998_1949: DNA polymerase III subunit epsilon [K02342; EC 2.7.7.7]
- ligA (X998_1959): DNA ligase (NAD(+)) LigA [K01972; EC 6.5.1.2]
